One subsystem of GCA_900447045.1 (dienerlab/2026_strain_course), a genome-scale metabolic model of an organism or community that the file does not name: 38 reactions and 11 genes.

1. ATP phosphohydrolase (protein-secreting), EC 7.1.2.2
   H2O + ATP => Phosphate + H+ + ADP  (cytosol)
   Genes: UAWH01000005_1_245 or UAWH01000005_1_546 or UAWH01000014_1_1110 or UAWH01000014_1_349 or UAWH01000014_1_737

2. NAD+ phosphohydrolase, EC 3.6.1.23, 3.6.1.9
   H2O + NAD => 2 H+ + AMP + Nicotinamide ribonucleotide  (cytosol)
   Genes: UAWH01000005_1_391 or UAWH01000017_1_21

3. ATP:2'-deoxy-5-hydroxymethylcytidine-5'-diphosphate phosphotransferase, EC 2.7.4.6
   ATP + 2'-Deoxy-5-hydroxymethylcytidine-5'-diphosphate <=> ADP + 2'-Deoxy-5-hydroxymethylcytidine-5'-triphosphate  (cytosol)

4. ATP:5-hydroxymethyldeoxycytidylate phosphotransferase, EC 2.7.4.12, 2.7.4.13, 2.7.4.9
   ADP + 2'-Deoxy-5-hydroxymethylcytidine-5'-diphosphate <=> H+ + ATP + 5-Hydroxymethyldeoxycytidylate  (cytosol)
   Genes: UAWH01000014_1_5

5. ATP:UDP phosphotransferase, EC 2.7.4.6
   ATP + UDP <=> ADP + UTP  (cytosol)

6. Uridine triphosphate pyrophosphohydrolase, EC 3.6.1.23, 3.6.1.9
   H2O + UTP => PPi + 2 H+ + UMP  (cytosol)
   Genes: UAWH01000005_1_391 or UAWH01000017_1_21

7. FAD nucleotidohydrolase, EC 3.6.1.23, 3.6.1.9
   H2O + FAD => 2 H+ + AMP + FMN  (cytosol)
   Genes: UAWH01000005_1_391 or UAWH01000017_1_21

8. UDP-glucose glucophosphohydrolase, EC 3.6.1.23, 3.6.1.9
   H2O + UDP-glucose => 2 H+ + UMP + Glucose-1-phosphate  (cytosol)
   Genes: UAWH01000005_1_391 or UAWH01000017_1_21

9. ATP:GDP phosphotransferase, EC 2.7.4.6
   ATP + GDP <=> ADP + GTP  (cytosol)

10. ATP:nucleoside-diphosphate phosphotransferase, EC 2.7.4.6
   ATP + NDP <=> ADP + NTP  (cytosol)

11. GTP diphosphohydrolase (diphosphate-forming), EC 3.6.1.23, 3.6.1.9
   H2O + GTP => PPi + 2 H+ + GMP  (cytosol)
   Genes: UAWH01000005_1_391 or UAWH01000017_1_21

12. 3'-phosphoadenylyl-sulfate sulfohydrolase, EC 3.6.1.23, 3.6.1.9
   H2O + 3-phosphoadenylylsulfate => 2 H+ + Adenosine 3-5-bisphosphate + Sulfate  (cytosol)
   Genes: UAWH01000005_1_391 or UAWH01000017_1_21

13. ATP:CDP phosphotransferase, EC 2.7.4.6
   ATP + CDP <=> ADP + CTP  (cytosol)

14. ATP:IDP phosphotransferase, EC 2.7.4.6
   ATP + IDP <=> ADP + ITP  (cytosol)

15. Inosine 5'-triphosphate pyrophosphohydrolase, EC 3.6.1.23, 3.6.1.9
   H2O + ITP => PPi + 2 H+ + IMP  (cytosol)
   Genes: UAWH01000005_1_391 or UAWH01000017_1_21

16. ATP:dTMP phosphotransferase, EC 2.7.4.12, 2.7.4.13, 2.7.4.9
   H+ + ATP + dTMP <=> ADP + dTDP  (cytosol)
   Genes: UAWH01000014_1_5

17. ATP:dTDP phosphotransferase, EC 2.7.4.6
   ATP + dTDP <=> ADP + TTP  (cytosol)

18. XTP pyrophosphohydrolase, EC 3.6.1.23, 3.6.1.9
   H2O + XTP => PPi + 2 H+ + XMP  (cytosol)
   Genes: UAWH01000005_1_391 or UAWH01000017_1_21

19. Deamino-NAD+ nucleotidohydrolase, EC 3.6.1.23, 3.6.1.9
   H2O + Deamido-NAD => 2 H+ + AMP + Nicotinate ribonucleotide  (cytosol)
   Genes: UAWH01000005_1_391 or UAWH01000017_1_21

20. Dephospho-CoA nucleotidohydrolase, EC 3.6.1.23, 3.6.1.9
   H2O + Dephospho-CoA => 2 H+ + AMP + Phosphopantetheine  (cytosol)
   Genes: UAWH01000005_1_391 or UAWH01000017_1_21

21. ATP:dIDP phosphotransferase, EC 2.7.4.6
   ATP + dIDP <=> ADP + dITP  (cytosol)

22. 2'-Deoxyinosine-5'-triphosphate pyrophosphohydrolase, EC 3.6.1.23, 3.6.1.9
   H2O + dITP => PPi + 2 H+ + dIMP  (cytosol)
   Genes: UAWH01000005_1_391 or UAWH01000017_1_21

23. Dinucleotide nucleotidohydrolase, EC 3.6.1.23, 3.6.1.9
   H2O + Dinucleotide => 2 Mononucleotide  (cytosol)
   Genes: UAWH01000005_1_391 or UAWH01000017_1_21

24. ATP:deoxynucleoside-phosphate phosphotransferase, EC 2.7.4.12, 2.7.4.13, 2.7.4.9
   ATP + Deoxynucleoside phosphate <=> ADP + Deoxynucleoside diphosphate  (cytosol)
   Genes: UAWH01000014_1_5 or UAWH01000015_1_278

25. inosine triphosphate pyrophosphatase, EC 3.6.1.23, 3.6.1.9
   H2O + 6-Thioinosine-5'-triphosphate => PPi + H+ + 6-Thioinosine 5'-monophosphate  (cytosol)
   Genes: UAWH01000005_1_391 or UAWH01000017_1_21

26. ATP:dADP phosphotransferase, EC 2.7.4.6
   ATP + dADP <=> ADP + dATP  (cytosol)

27. 2'-Deoxyguanosine 5'-triphosphate diphosphohydrolase, EC 3.6.1.23, 3.6.1.9
   H2O + dGTP => PPi + 2 H+ + dGMP  (cytosol)
   Genes: UAWH01000005_1_391 or UAWH01000017_1_21

28. ATP:(d)GMP phosphotransferase, EC 2.7.4.8
   H+ + ATP + dGMP <=> ADP + dGDP  (cytosol)
   Genes: UAWH01000014_1_5

29. ATP:dGDP phosphotransferase, EC 2.7.4.6
   ATP + dGDP <=> ADP + dGTP  (cytosol)

30. ATP:dUMP phosphotransferase, EC 2.7.4.12, 2.7.4.13, 2.7.4.9
   H+ + ATP + dUMP <=> ADP + dUDP  (cytosol)
   Genes: UAWH01000014_1_5

31. ATP:dUDP phosphotransferase, EC 2.7.4.6
   ATP + dUDP <=> ADP + dUTP  (cytosol)

32. dUTP nucleotidohydrolase, EC 3.6.1.23, 3.6.1.9
   H2O + dUTP => PPi + 2 H+ + dUMP  (cytosol)
   Genes: UAWH01000005_1_391 or UAWH01000017_1_21

33. ATP:dCDP phosphotransferase, EC 2.7.4.6
   ATP + dCDP <=> ADP + dCTP  (cytosol)

34. 2'-Deoxyadenosine 5'-diphosphate:oxidized-thioredoxin 2'-oxidoreductase, EC 1.17.4.1
   ADP + trdrd => H2O + dADP + trdox  (cytosol)
   Genes: UAWH01000014_1_91 and UAWH01000014_1_92

35. 2'-Deoxyribonucleoside diphosphate:oxidized-thioredoxin 2'-oxidoreductase, EC 1.17.4.1
   H2O + trdox + 2'-Deoxyribonucleoside diphosphate <=> trdrd + Ribonucleoside diphosphate  (cytosol)
   Genes: UAWH01000014_1_91 and UAWH01000014_1_92

36. 2'-Deoxyguanosine 5'-diphosphate:oxidized-thioredoxin 2'-oxidoreductase, EC 1.17.4.1
   GDP + trdrd => H2O + dGDP + trdox  (cytosol)
   Genes: UAWH01000014_1_91 and UAWH01000014_1_92

37. 2'-Deoxyuridine 5'-diphosphate:oxidized-thioredoxin 2'-oxidoreductase, EC 1.17.4.1
   UDP + trdrd => H2O + dUDP + trdox  (cytosol)
   Genes: UAWH01000014_1_91 and UAWH01000014_1_92

38. 2'-Deoxycytidine diphosphate:oxidized-thioredoxin 2'-oxidoreductase, EC 1.17.4.1
   CDP + trdrd => H2O + dCDP + trdox  (cytosol)
   Genes: UAWH01000014_1_91 and UAWH01000014_1_92

Subsystem: pyrimidine deoxyribonucleotides de novo biosynthesis III